AGORA2 Streptococcus agalactiae CJB111: Starch and sucrose metabolism
Organism: Streptococcus agalactiae CJB111
15 reactions and 11 genes.

reaction | equation | compartment | EC | gene rule | PMID
FFSD: beta-fructofuranosidase | H2O + Sucrose 6-phosphate => D-Fructose + D-Glucose 6-phosphate | cytosol | 3.2.1.26 | - | -
GLCS1: glycogen synthase (ADPGlc) | ADP alpha-D-glucoside(2-) => ADP + Glycogen + H+ | cytosol | 2.4.1.21 | SAM_RS11860 | -
GLCP: glycogen phosphorylase | Glycogen + phosphate => D-Glucose 1-phosphate | cytosol | - | glgP or SAM_RS04160 | -
G16BPSi: 3 phospho D glyceroyl phosphate alpha D glucose 1 phosphate 6 phosphotransferase | 3-Phospho-D-glyceroyl phosphate + D-Glucose 1-phosphate => 3-Phospho-D-glycerate + Alpha-D-Glucose 1,6-bisphosphate | cytosol | - | SAM_RS10460 | -
G1PPTi: D Glucose 1 phosphate D glucose 1 phosphate 6 phosphotransferase irreversible | 2 D-Glucose 1-phosphate + H+ => Alpha-D-Glucose 1,6-bisphosphate + D-glucose | cytosol | - | WP_001062634.1 | -
S1FBFRCTSLT: Sucrose:sucrose 1F-beta-D-fructosyltransferase | 2 Sucrose <=> 1F-beta-D-Fructosylsucrose + D-glucose | cytosol | - | SAM_RS12270 or QOR44_RS01680 | -
MLTP1: Maltodextrin phosphorylase (maltopentaose) | maltopentaose + phosphate <=> D-Glucose 1-phosphate + Maltotetraose | cytosol | 2.4.1.1 | SAM_RS04160 or glgP | -
MLTP2: Maltodextrin phosphorylase (maltohexaose) | Maltohexaose + phosphate <=> D-Glucose 1-phosphate + maltopentaose | cytosol | 2.4.1.1 | SAM_RS04160 or glgP | -
MLTP3: Maltodextrin phosphorylase (maltoheptaose) | maltoheptaose + phosphate <=> D-Glucose 1-phosphate + Maltohexaose | cytosol | 2.4.1.1 | glgP or SAM_RS04160 | -
MALT6PH: maltose-6-phosphate hydrolase | H2O + Maltose 6-phosphate => D-Glucose 6-phosphate + D-glucose | cytosol | 3.2.1.122 | - | -
MLTG1: Maltodextrin Glucosidase (Maltotriose) | H2O + maltotriose => D-glucose + Maltose | cytosol | 3.2.1.20 | - | -
MALTATr: maltose O-acetyltransferase | Acetyl-CoA + Maltose <=> Acetyl-maltose + CoA | cytosol | 2.3.1.79 | SAM_RS12480 | -
PULLe: pullulane hydrolysis by alpha-1,6 pullulanase and alpha-amylase | 399 H2O + pullulan (n=1200 repeat units, alpha-1,4 and alph-1,6 bounds) => 400 maltotriose | extracellular space | 3.2.1.41 | - | -
TRE6PH: trehalose-6-phosphate hydrolase | H2O + alpha,alpha-Trehalose 6-phosphate => D-Glucose 6-phosphate + D-glucose | cytosol | 3.2.1.93 | SAM_RS10725 | -
TREH: Alpha, Alpha-Trehalase | H2O + Trehalose => 2 D-glucose | cytosol | 3.2.1.28 | WP_000966723.1 or SAM_RS11320 | -